Nicotinate and nicotinamide metabolism in Staphylococcus aureus M1
Subsystem of Path2Models BMID000000142327, a genome-scale metabolic model of Staphylococcus aureus M1. It holds 9 reactions and 6 genes.
The model assigns no subsystems; reactions are grouped by the KEGG pathway of their KEGG reaction, so a group may be only a fragment of its pathway. Arrows are two-way because the pipeline did not curate directions.

1. Nicotinate D-ribonucleoside:orthophosphate ribosyltransferase, EC 2.4.2.1
   H(+) + nicotinate + alpha-D-ribose 1-phosphate(2-) <=> beta-D-ribosylnicotinate + phosphate  (intracellular)
   Genes: BN843_1390 or BN843_21750
   KEGG R02295

2. Nicotinate D-ribonucleotide:diphosphate phosphoribosyltransferase, EC 2.4.2.11
   H(+) + nicotinate + 5-phosphoribosyl diphosphate <=> diphosphate(3-) + nicotinate beta-D-ribonucleotide  (intracellular)
   Genes: BN843_19530
   KEGG R01724

3. ATP:nicotinamide-nucleotide adenylyltransferase, EC 2.7.7.1, 2.7.7.18
   H(+) + nicotinate beta-D-ribonucleotide + ATP <=> diphosphate(3-) + deamido-NAD(2-)  (intracellular)
   Genes: BN843_15970
   KEGG R03005

4. deamido-NAD+:ammonia ligase (AMP-forming), EC 6.3.1.5, 6.3.5.1
   H(+) + diphosphate(3-) + AMP + NAD(+) <=> NH4(+) + ATP + deamido-NAD(2-)  (intracellular)
   Genes: BN843_19520
   KEGG R00189

5. Deamido-NAD+:L-glutamine amido-ligase (AMP-forming), EC 6.3.1.5, 6.3.5.1
   H2O + ATP + deamido-NAD(2-) + L-glutamine zwitterion <=> H(+) + diphosphate(3-) + AMP + NAD(+) + L-glutamate  (intracellular)
   Genes: BN843_19520
   KEGG R00257

6. ATP:nicotinamide-nucleotide adenylyltransferase, EC 2.7.7.1, 2.7.7.18
   H(+) + ATP + beta-nicotinamide D-ribonucleotide <=> diphosphate(3-) + NAD(+)  (intracellular)
   Genes: BN843_15970
   KEGG R00137

7. ATP:NAD+ 2'-phosphotransferase, EC 2.7.1.23
   H(+) + NADP(+) + ADP <=> ATP + NAD(+)  (intracellular)
   Genes: BN843_9110
   KEGG R00104

8. NADPH:NAD+ oxidoreductase, EC 1.6.1.1, 1.6.1.2
   NADPH + NAD(+) <=> NADH(2-) + NADP(+)  (intracellular)
   Genes: BN843_9110
   KEGG R00112

9. N-Ribosylnicotinamide:orthophosphate ribosyltransferase, EC 2.4.2.1
   H(+) + nicotinamide + alpha-D-ribose 1-phosphate(2-) <=> beta-nicotinamide D-riboside + phosphate  (intracellular)
   Genes: BN843_1390 or BN843_21750
   KEGG R02294